Pathway: Nitrogen cycle - Citrobacter farmeri
KEGG pathway cfar01310
Organism: Citrobacter farmeri (Prokaryotes > Bacteria > Enterobacteria > Citrobacter)
Genes are placed on KEGG's reference pathway by orthology. The organism may not use every step.
Class: Pathway map

This map is essentially the same as map00910 Nitrogen metabolism, but an emphasis here is how chemical compounds are transformed as a biogeochemical cycle and how different microorganisms are involved in specific transformation processes represented by KEGG module M numbers. They include: nitrogen fixation of converting atmospheric nitrogen to ammonia by diazotrophs, such as Rhizobium and Klebsiella, nitrification or oxidation of ammonia to nitrite and nitrate by denitrifying bacteria, such as Nitrosospira, denitrification or reduction of nitrate ultimately to molecular nitrogen by denitrifying bacteria, such as Pseudomonas, dissimilatory nitrate reduction from nitrate to ammonia by many bacteria including Enterobacteria, and annamox or anaerobic ammonium oxidation for conversion of nitrite and ammonium ion directly to molecular nitrogen by certain Planctomycetota. In the nitrogen cycle, eukaryotes are involved only in the energy-consuming assimilatory nitrate reduction. More details of organism groups responsible for each transformation step can be viewed from Taxonomy mapping.

## Dissimilatory nitrate reduction, nitrate => ammonia (module M00530, complete in this genome)
Step 1: Nitrate => Nitrite. Nitrite + Acceptor + H2O <=> Nitrate + Reduced acceptor (R00798, EC 1.7.99.-). Catalysed by nitrate reductase / nitrite oxidoreductase, alpha subunit: CI104_13225, CI104_14360; nitrate reductase / nitrite oxidoreductase, beta subunit: narH (CI104_13230), narH (CI104_14355); nitrate reductase gamma subunit: narI (CI104_13240), narI (CI104_14345); nitrate reductase (cytochrome): CI104_17170; nitrate reductase (cytochrome), electron transfer subunit: napB (CI104_17155). Alternatively: Nitrate + Hydroquinone <=> Nitrite + Quinone + H2O (R09497, EC 1.7.5.1). Catalysed by nitrate reductase / nitrite oxidoreductase, alpha subunit: CI104_13225, CI104_14360; nitrate reductase / nitrite oxidoreductase, beta subunit: narH; nitrate reductase gamma subunit: narI. Alternatively: 2 Ferrocytochrome + Nitrate <=> 2 Ferricytochrome + Nitrite + H2O (R03071, EC 1.9.6.1). Catalysed by nitrate reductase (cytochrome): CI104_17170.
Step 2: Nitrite => Ammonia. Ammonia + 3 NAD+ + 2 H2O <=> Nitrite + 3 NADH + 3 H+ (R00787, EC 1.7.1.15). Catalysed by nitrite reductase (NADH) large subunit: CI104_01870; nitrite reductase (NADH) small subunit: nirD (CI104_01865). Alternatively: Ammonia + 2 H2O + 6 Ferricytochrome c <=> Nitrite + 6 Ferrocytochrome c + 6 H+ (R05712, EC 1.7.2.2). Catalysed by nitrite reductase (cytochrome c-552): nrfA (CI104_23190).

## Modules complete in this genome
Dissimilatory nitrate reduction, nitrate => ammonia (M00530)
